One subsystem of Lactobacillus reuteri strain ZLR003 (Tjmoutinho/Lactobacillus), a genome-scale metabolic model of Limosilactobacillus reuteri: 3 reactions and 3 genes.
The model file names no subsystems; reactions are grouped by the subsystem or pathway that their identifiers have in BiGG, VMH, KEGG or MetaCyc, so a group may be only a fragment of its pathway.

reaction | equation | compartment | EC | gene rule | PMID
glutamate racemase | L-Glutamate ⇌ D-Glutamate | cytosol | 5.1.1.3 | 1598__SBML_DOToSBML_DOT__peg_._594 or 1598__SBML_DOToSBML_DOT__peg_._514 | -
UDP-N-acetylmuramoyl-L-alanine:D-glutamate ligase(ADP-forming) | ATP + D-Glutamate + UDP-N-acetylmuramoyl-L-alanine → ADP + Phosphate + H+ + UDP-N-acetylmuramoyl-L-alanyl-D-glutamate | cytosol | 6.3.2.9 | 1598__SBML_DOToSBML_DOT__peg_._538 | -
UDP-N-acetylmuramate:L-alanine ligase (ADP-forming) | ATP + L-Alanine + UDP-MurNAc → ADP + Phosphate + H+ + UDP-N-acetylmuramoyl-L-alanine | cytosol | 6.3.2.8 | - | -

Subsystem: D-Glutamine and D-glutamate metabolism